Riboflavin metabolism in an organism or community that the file does not name
Subsystem of Solarfood_original (AzizBenA/iABA974_SoF1_GEM), a genome-scale metabolic model of an organism or community that the file does not name. It holds 3 reactions and 3 genes.
The model file names no subsystems; reactions are grouped by the subsystem or pathway that their identifiers have in BiGG, VMH, KEGG or MetaCyc, so a group may be only a fragment of its pathway.

1. Acid phosphatase (FMN) (ACP1_FMN), EC 3.1.3.102, 3.1.3.2
   FMN C17H19N4O9P + H2O → Phosphate + Riboflavin C17H20N4O6  (cytosol)
   Genes: AAFOLC_14615
   Rhea 35587, 35588; KEGG R00548; MetaNetX MNXR95393

2. GTP cyclohydrolase II (GTPCII)
   GTP + 3 H2O → 2 5 Diamino 6 hydroxy 4 5 phosphoribosylamino pyrimidine + Formate + 2 H+ + Diphosphate  (cytosol)
   Genes: AAFOLC_17250
   MetaNetX MNXR100454

3. Diaminohydroxyphosphoribosylaminopyrimidine deaminase (DHPPDA)
   2 5 Diamino 6 hydroxy 4 5 phosphoribosylamino pyrimidine + H2O + H+ → 5-Amino-6-(5'-phosphoribosylamino)uracil + Ammonium  (cytosol)
   Genes: AAFOLC_15855
   MetaNetX MNXR97430

Genes: AAFOLC_14615, AAFOLC_15855, AAFOLC_17250